Cardiolipin Biosynthesis CL(a-15:0/20:0/20:0/i-22:0) (SMP0711452)

Organism: Rattus norvegicus
Category: Metabolite Pathway / Metabolic
Propagated by homology from SMP0246024

Description
Cardiolipin (CL) is an important component of the inner mitochondrial membrane where it constitutes about 20% of the total lipid composition. It is essential for the optimal function of numerous enzymes that are involved in mitochondrial energy metabolism (Wikipedia). Cardiolipin biosynthesis occurs mainly in the mitochondria, but there also exists an alternative synthesis route for CDP-diacylglycerol that takes place in the endoplasmic reticulum. This second route may supplement this pathway. All membrane-localized enzymes are coloured dark green in the image. First, dihydroxyacetone phosphate (or glycerone phosphate) from glycolysis is used by the cytosolic enzyme glycerol-3-phosphate dehydrogenase [NAD(+)] to synthesize sn-glycerol 3-phosphate. Second, the mitochondrial outer membrane enzyme glycerol-3-phosphate acyltransferase esterifies an acyl-group to the sn-1 position of sn-glycerol 3-phosphate to form 1-acyl-sn-glycerol 3-phosphate (lysophosphatidic acid or LPA). Third, the enzyme 1-acyl-sn-glycerol-3-phosphate acyltransferase converts LPA into phosphatidic acid (PA or 1,2-diacyl-sn-glycerol 3-phosphate) by esterifying an acyl-group to the sn-2 position of the glycerol backbone. PA is then transferred to the inner mitochondrial membrane to continue cardiolipin synthesis. Fourth, magnesium-dependent phosphatidate cytidylyltransferase catalyzes the conversion of PA into CDP-diacylglycerol. Fifth, CDP-diacylglycerol--glycerol-3-phosphate 3-phosphatidyltransferase synthesizes phosphatidylglycerophosphate (PGP). Sixth, phosphatidylglycerophosphatase and protein-tyrosine phosphatase dephosphorylates PGP to form phosphatidylglycerol (PG). Last, cardiolipin synthase catalyzes the synthesis of cardiolipin by transferring a phosphatidyl group from a second CDP-diacylglycerol to PG. It requires a divalent metal cation cofactor.

References
PMID 15057822, PMID 22673903, PMID 15489334, PMID 15632090